Glycolysis / Gluconeogenesis in Arabidopsis thaliana
Subsystem of test (samseaver/omic_amn_mm), a genome-scale metabolic model of Arabidopsis thaliana. It holds 32 reactions and 27 genes.
The model file names no subsystems; reactions are grouped by the subsystem or pathway that their identifiers have in BiGG, VMH, KEGG or MetaCyc, so a group may be only a fragment of its pathway.

1. ATP:pyruvate O2-phosphotransferase, EC 2.7.1.40
   ATP + Pyruvate => ADP + Phosphoenolpyruvate + H+  (stroma)
   Genes: PKP-BETA1 [AT5G52920] or PKP-ALPHA [AT3G22960] or PKp3 [AT1G32440]

2. ATP:pyruvate O2-phosphotransferase, EC 2.7.1.40
   ADP + Phosphoenolpyruvate + H+ => ATP + Pyruvate  (stroma)

3. 2-Phospho-D-glycerate hydro-lyase, EC 4.2.1.11
   H2O + Phosphoenolpyruvate => 2-Phospho-D-glycerate  (stroma)

4. 2-Phospho-D-glycerate hydro-lyase, EC 4.2.1.11
   2-Phospho-D-glycerate => H2O + Phosphoenolpyruvate  (stroma)
   Genes: ENO1 [AT1G74030]

5. 2-Phospho-D-glycerate 2,3-phosphomutase, EC 5.4.2.1, 5.4.2.11, 5.4.2.12
   2-Phospho-D-glycerate => 3-Phosphoglycerate  (stroma)
   Genes: AT1G22170 or PGM [AT1G78050]

6. ATP:3-phospho-D-glycerate 1-phosphotransferase, EC 2.7.2.3
   ATP + 3-Phosphoglycerate => ADP + 1,3-Bisphospho-D-glycerate  (stroma)
   Genes: PGK1 [AT3G12780] or AT1G56190

7. D-Glyceraldehyde-3-phosphate:NAD+ oxidoreductase(phosphorylating), EC 1.2.1.12, 1.2.1.59
   NADH + H+ + 1,3-Bisphospho-D-glycerate => NAD + Phosphate + Glyceraldehyde3-phosphate  (stroma)

8. D-Glyceraldehyde-3-phosphate ketol-isomerase, EC 5.3.1.1
   Glyceraldehyde3-phosphate => Glycerone-phosphate  (stroma)
   Genes: TIM [AT2G21170]

9. D-Glyceraldehyde-3-phosphate ketol-isomerase, EC 5.3.1.1
   Glycerone-phosphate => Glyceraldehyde3-phosphate  (stroma)

10. D-Glyceraldehyde-3-phosphate:NAD+ oxidoreductase(phosphorylating), EC 1.2.1.12, 1.2.1.59
   NAD + Phosphate + Glyceraldehyde3-phosphate => NADH + H+ + 1,3-Bisphospho-D-glycerate  (stroma)
   Genes: GAPA-2 [AT1G12900] or GAPB [AT1G42970] or GAPCP-1 [AT1G79530] or GAPCP-2 [AT1G16300] or GAPA [AT3G26650] or GAPA-2 [AT1G12900] or GAPB [AT1G42970] or GAPCP-1 [AT1G79530] or GAPCP-2 [AT1G16300] or GAPA [AT3G26650]

11. D-Glyceraldehyde-3-phosphate:NADP+ oxidoreductase(phosphorylating), EC 1.2.1.13, 1.2.1.59
   NADPH + H+ + 1,3-Bisphospho-D-glycerate => NADP + Phosphate + Glyceraldehyde3-phosphate  (stroma)

12. D-Glyceraldehyde-3-phosphate:NADP+ oxidoreductase(phosphorylating), EC 1.2.1.13, 1.2.1.59
   NADP + Phosphate + Glyceraldehyde3-phosphate => NADPH + H+ + 1,3-Bisphospho-D-glycerate  (stroma)
   Genes: GAPA [AT3G26650] or GAPA-2 [AT1G12900] or GAPB [AT1G42970]

13. ATP:3-phospho-D-glycerate 1-phosphotransferase, EC 2.7.2.3
   ADP + 1,3-Bisphospho-D-glycerate => ATP + 3-Phosphoglycerate  (stroma)

14. 2-Phospho-D-glycerate 2,3-phosphomutase, EC 5.4.2.1, 5.4.2.11, 5.4.2.12
   3-Phosphoglycerate => 2-Phospho-D-glycerate  (stroma)

15. 1,6-Diphosphofructose aldolase, EC 4.1.2.13
   Glycerone-phosphate + Glyceraldehyde3-phosphate => 1,6-di-O-phosphonato-beta-D-fructofuranose  (stroma)

16. 1,6-Diphosphofructose aldolase, EC 4.1.2.13
   1,6-di-O-phosphonato-beta-D-fructofuranose => Glycerone-phosphate + Glyceraldehyde3-phosphate  (stroma)
   Genes: FBA1 [AT2G21330] or PDE345 [AT2G01140] or FBA4 [AT5G03690] or FBA2 [AT4G38970]

17. D-fructose 1,6-diphosphatase, EC 3.1.3.11
   H2O + 1,6-di-O-phosphonato-beta-D-fructofuranose => Phosphate + 6-O-phosphonato-beta-D-fructofuranose  (stroma)
   Genes: AT5G64380 or HCEF1 [AT3G54050]

18. 6-phosphofructokinase, EC 2.7.1.11
   ATP + 6-O-phosphonato-beta-D-fructofuranose => ADP + H+ + 1,6-di-O-phosphonato-beta-D-fructofuranose  (stroma)
   Genes: PFK5 [AT2G22480] or PFK4 [AT5G61580]

19. 6-phosphofructokinase, EC 2.7.1.11
   ADP + H+ + 1,6-di-O-phosphonato-beta-D-fructofuranose => ATP + 6-O-phosphonato-beta-D-fructofuranose  (stroma)

20. RXN-6182, EC 5.3.1.9
   6-O-phosphonato-beta-D-fructofuranose => 6-O-phosphonato-alpha-D-glucopyranose  (stroma)

21. alpha-D-Glucose 6-phosphate phosphohydrolase, EC 3.1.3.9
   H2O + 6-O-phosphonato-alpha-D-glucopyranose => Phosphate + ALPHA-D-GLUCOSE  (stroma)
   Genes: AT2G25870

22. RXN-6182, EC 5.3.1.9
   6-O-phosphonato-alpha-D-glucopyranose => 6-O-phosphonato-beta-D-fructofuranose  (stroma)
   Genes: PGI1 [AT4G24620]

23. D-fructose 1,6-diphosphatase, EC 3.1.3.11
   Phosphate + 6-O-phosphonato-beta-D-fructofuranose => H2O + 1,6-di-O-phosphonato-beta-D-fructofuranose  (stroma)

24. Phosphoglucomutase, EC 5.4.2.2
   6-O-phosphonato-alpha-D-glucopyranose => Glucose-1-phosphate  (stroma)

25. Phosphoglucomutase, EC 5.4.2.2
   Glucose-1-phosphate => 6-O-phosphonato-alpha-D-glucopyranose  (stroma)
   Genes: PGM [AT5G51820]

26. Acetate:CoA ligase (AMP-forming), EC 6.2.1.1
   ATP + CoA + Acetate => PPi + AMP + Acetyl-CoA + H+  (stroma)
   Genes: ACS [AT5G36880]

27. (S)-Lactate:NAD+ oxidoreductase, EC 1.1.1.27
   NAD + L-Lactate => NADH + Pyruvate + H+  (cytosol)
   Genes: AT4G17260

28. (S)-Lactate:NAD+ oxidoreductase, EC 1.1.1.27
   NADH + Pyruvate + H+ => NAD + L-Lactate  (cytosol)

29. Acetaldehyde:NAD+ oxidoreductase, EC 1.2.1.3, 1.2.1.5
   H2O + NAD + Acetaldehyde => NADH + Acetate + 2 H+  (stroma)
   Genes: ALDH3I1 [AT4G34240]

30. Acetaldehyde:NAD+ oxidoreductase, EC 1.2.1.3, 1.2.1.5
   NADH + Acetate + 2 H+ => H2O + NAD + Acetaldehyde  (stroma)

31. beta-D-Glucose 6-phosphate ketol-isomerase, EC 5.3.1.9
   beta-D-Glucose 6-phosphate => D-fructose-6-phosphate  (stroma)
   Genes: PGI1 [AT4G24620]

32. beta-D-Glucose 6-phosphate ketol-isomerase, EC 5.3.1.9
   D-fructose-6-phosphate => beta-D-Glucose 6-phosphate  (stroma)

Genes: PKP-BETA1, PKP-ALPHA, PKp3, ACS, ENO1, AT4G17260, ALDH3I1, TIM, GAPA-2, GAPB, GAPCP-1, GAPCP-2, GAPA, PGK1, AT1G56190, AT1G22170, PGM, PGI1, FBA1, PDE345, FBA4, FBA2, AT2G25870, PFK5, PFK4, AT5G64380, HCEF1